AGORA2 Salmonella enterica subsp enterica serovar Agona str 29 O 08: Starch and sucrose metabolism
Organism: Salmonella enterica subsp enterica serovar Agona str 29 O 08
24 reactions and 27 genes.

1. Amylomaltase (maltotriose) (AMALT1), EC 2.4.1.25
   Maltose + maltotriose → D-glucose + Maltotetraose  (cytosol)
   Genes: SA29_RS24985
   MetaNetX MNXR94163

2. beta-glucosidase (methyl-alpha-D-glucoside) (MADGBG), EC 3.2.1.21
   H2O + alpha-Methyl-D-glucoside ⇌ D-glucose + methanol  (cytosol)
   Genes: WP_000871527.1 or SA29_RS23735
   MetaNetX MNXR94312

3. beta-glucosidase (MBDGBG), EC 3.2.1.21
   H2O + beta-Methylglucoside ⇌ D-glucose + methanol  (cytosol)
   Genes: WP_000871527.1 or SA29_RS23735
   MetaNetX MNXR94313

4. Sucrose:sucrose 1F-beta-D-fructosyltransferase (S1FBFRCTSLT)
   2 Sucrose ⇌ 1F-beta-D-Fructosylsucrose + D-glucose  (cytosol)
   Genes: SA29_RS15130 or WP_000191407.1

5. Amylomaltase (maltotetraose) (AMALT2), EC 2.4.1.25
   Maltose + Maltotetraose → D-glucose + maltopentaose  (cytosol)
   Genes: SA29_RS24985
   MetaNetX MNXR94164

6. Amylomaltase (maltopentaose) (AMALT3), EC 2.4.1.25
   Maltose + maltopentaose → D-glucose + Maltohexaose  (cytosol)
   Genes: SA29_RS24985
   MetaNetX MNXR94165

7. Amylomaltase (maltohexaose) (AMALT4), EC 2.4.1.25
   Maltose + Maltohexaose → D-glucose + maltoheptaose  (cytosol)
   Genes: SA29_RS24985
   MetaNetX MNXR94166

8. Maltodextrin phosphorylase (maltoheptaose) (MLTP3), EC 2.4.1.1
   maltoheptaose + phosphate ⇌ D-Glucose 1-phosphate + Maltohexaose  (cytosol)
   Genes: SA29_RS24980 or WP_000082241.1
   MetaNetX MNXR39736

9. 3 phospho D glyceroyl phosphate alpha D glucose 1 phosphate 6 phosphotransferase (G16BPS)
   3-Phospho-D-glyceroyl phosphate + D-Glucose 1-phosphate ⇌ 3-Phospho-D-glycerate + Alpha-D-Glucose 1,6-bisphosphate  (cytosol)
   Genes: SA29_RS17610
   MetaNetX MNXR33785

10. Glucose-1-phosphate cytidylyltransferase (EC 2.7.7.33) (G1PCT)
   CTP + D-Glucose 1-phosphate + H+ ⇌ CDPglucose + Diphosphate  (cytosol)
   Genes: SA29_RS10995 or WP_000648785.1
   MetaNetX MNXR71287

11. Maltodextrin phosphorylase (maltopentaose) (MLTP1), EC 2.4.1.1
   maltopentaose + phosphate ⇌ D-Glucose 1-phosphate + Maltotetraose  (cytosol)
   Genes: SA29_RS24980 or WP_000082241.1
   MetaNetX MNXR83380

12. Maltodextrin phosphorylase (maltohexaose) (MLTP2), EC 2.4.1.1
   Maltohexaose + phosphate ⇌ D-Glucose 1-phosphate + maltopentaose  (cytosol)
   Genes: SA29_RS24980 or WP_000082241.1
   MetaNetX MNXR39735

13. 1,4-beta-D-Glucan glucohydrolase (BGLA), EC 3.2.1.21
   cellobiose + H2O → 2 D-glucose  (cytosol)
   Genes: WP_000871527.1 or SA29_RS23735
   MetaNetX MNXR6106

14. beta-glucoside kinase, cellobiose kinase (CELLBK)
   ATP + cellobiose → 6-Phospho-beta-D-glucosyl-(1,4)-D-glucose + ADP + H+  (cytosol)
   Genes: WP_001257320.1 or SA29_RS08635
   MetaNetX MNXR26477

15. glycogen synthase (ADPGlc) (GLCS1), EC 2.4.1.21
   ADP alpha-D-glucoside(2-) → ADP + Glycogen + H+  (cytosol)
   Genes: SA29_RS28290
   MetaNetX MNXR80378

16. glycogen phosphorylase (GLCP)
   Glycogen + phosphate → D-Glucose 1-phosphate  (cytosol)
   Genes: (WP_000082241.1 or SA29_RS24980) or (WP_000993424.1 or SA29_RS28295)
   MetaNetX MNXR93939

17. Alpha-Glucosidase (MALT), EC 3.2.1.20
   H2O + Maltose → 2 D-glucose  (cytosol)
   Genes: WP_000107277.1 or SA29_RS22780
   KEGG R00028; MetaNetX MNXR101350

18. maltose-6-phosphate hydrolase (MALT6PH), EC 3.2.1.122
   H2O + Maltose 6-phosphate → D-Glucose 6-phosphate + D-glucose  (cytosol)
   MetaNetX MNXR93691

19. alpha,alpha-trehalose-phosphate synthase (UDP-forming) (TRE6PS), EC 2.4.1.15
   D-Glucose 6-phosphate + UDPglucose → H+ + alpha,alpha-Trehalose 6-phosphate + UDP  (cytosol)
   Genes: SA29_RS14195
   MetaNetX MNXR69996

20. trehalose-6-phosphate hydrolase (TRE6PH), EC 3.2.1.93
   H2O + alpha,alpha-Trehalose 6-phosphate → D-Glucose 6-phosphate + D-glucose  (cytosol)
   Genes: SA29_RS10050
   MetaNetX MNXR93690

21. trehalose-phosphatase (TRE6PP), EC 3.1.3.12
   H2O + alpha,alpha-Trehalose 6-phosphate → phosphate + Trehalose  (cytosol)
   Genes: SA29_RS14190
   MetaNetX MNXR5121

22. Alpha, Alpha-Trehalase (TREH), EC 3.2.1.28
   H2O + Trehalose → 2 D-glucose  (cytosol)
   Genes: (WP_000612835.1 or WP_000934254.1 or SA29_RS14790) or SA29_RS10905
   KEGG R06103; MetaNetX MNXR95163

23. maltose O-acetyltransferase (MALTATr), EC 2.3.1.79
   Acetyl-CoA + Maltose ⇌ Acetyl-maltose + CoA  (cytosol)
   Genes: WP_001278793.1 or SA29_RS23960
   MetaNetX MNXR3392

24. UDPglucose Pyrophosphohydrolase (UDPGP), EC 3.6.1.45, 3.6.1.8, 3.6.1.9
   H2O + UDPglucose → D-Glucose 1-phosphate + 2 H+ + UMP  (cytosol)
   Genes: SA29_RS17335
   KEGG R00287; MetaNetX MNXR105070

Genes: SA29_RS24985, WP_000871527.1, SA29_RS23735, WP_001257320.1, SA29_RS08635, SA29_RS17610, SA29_RS10995, WP_000648785.1, WP_000082241.1, SA29_RS24980, WP_000993424.1, SA29_RS28295, SA29_RS28290, WP_000107277.1, SA29_RS22780, WP_001278793.1, SA29_RS23960, SA29_RS15130, WP_000191407.1, SA29_RS10050, SA29_RS14190, SA29_RS14195, WP_000612835.1, WP_000934254.1, SA29_RS14790, SA29_RS10905, SA29_RS17335